Naphthalene degradation in Staphylococcus aureus NN54
Subsystem of AGORA2 Staphylococcus aureus NN54, a genome-scale metabolic model of Staphylococcus aureus NN54, version 2.01. It holds 3 reactions and 1 gene.

1. salicylate,NADH:oxygen oxidoreductase, EC 1.14.13.1
   4-Hydroxymethylsalicylate + 2 H+ + NADH + O2 -> 4-Hydroxymethylcatechol + CO2 + H2O + NAD+  (cytosol)
   Genes: NN54_RS07025

2. salicylate,NADH:oxygen oxidoreductase, EC 1.14.13.1
   2 H+ + m-Cresotic acid + NADH + O2 -> 4-Methylcatechol + CO2 + H2O + NAD+  (cytosol)
   Genes: NN54_RS07025

3. salicylate,NADH:oxygen oxidoreductase, EC 1.14.13.1
   3-Methylsalicylate + 2 H+ + NADH + O2 -> 3-Methylcatechol + CO2 + H2O + NAD+  (cytosol)
   Genes: NN54_RS07025